Acarbose and validamycin biosynthesis - Streptococcus pneumoniae D39 (virulent serotype 2)
KEGG pathway spd00525
Organism: Streptococcus pneumoniae D39 (virulent serotype 2) (Prokaryotes > Bacteria > Bacilli > Streptococcus)
Projected from a reference pathway through KEGG orthologs, so not all of it need apply to this organism.
Class: Metabolism > Biosynthesis of other secondary metabolites

Reactions:
D-Glucose 1-phosphate => dTDP-glucose. dTTP + D-Glucose 1-phosphate <=> Diphosphate + dTDP-glucose (R02328, EC 2.7.7.24). Catalysed by glucose-1-phosphate thymidylyltransferase: cps2L (SPD_0328).
dTDP-glucose => dTDP-4-oxo-6-deoxy-D-glucose. dTDP-glucose <=> dTDP-4-oxo-6-deoxy-D-glucose + H2O (R06513, EC 4.2.1.46). Catalysed by dTDP-glucose 4,6-dehydratase: rfbB (SPD_0330).
